A KEGG organism pathway
Organism: Drosophila arizonae (Eukaryotes > Animals > Insects > Diptera) (part 5 of 9)
Derived from the reference map by orthology, which does not show that the pathway is active here.

Reaction sequence 81 (genes listed for only part of it):
(3) New starting compound: 1-Alkyl-2-acylglycerol <=> Galactosyl-1-alkyl-2-acylglycerol. 1-Alkyl-2-acylglycerol + UDP-alpha-D-galactose <=> Galactosyl-1-alkyl-2-acylglycerol + UDP (R10804, EC 2.4.1.47). Catalysed by ceramide galactosyltransferase: Ugt50B3.
(4) Galactosyl-1-alkyl-2-acylglycerol <=> Seminolipid. Reaction R10805. No gene is listed for this step.

Reaction sequence 82 (genes listed for only part of it):
(1) Phosphatidate <=> CDP-diacylglycerol. CTP + Phosphatidate <=> Diphosphate + CDP-diacylglycerol (R01799, EC 2.7.7.41). Catalysed by phosphatidate cytidylyltransferase: Cds (108614374).
(2) CDP-diacylglycerol <=> Phosphatidylserine. Reaction R01800. No gene is listed for this step.
(3) Phosphatidylserine <=> Phosphatidylethanolamine. Phosphatidylserine <=> Phosphatidylethanolamine + CO2 (R02055, EC 4.1.1.65). Catalysed by phosphatidylserine decarboxylase: Pisd (108614693).

Further reactions:
  (25R)-3alpha,7alpha,12alpha-Trihydroxy-5beta-cholestan-26-oyl-CoA <=> (25S)-3alpha,7alpha,12alpha-Trihydroxy-5beta-cholestan-26-oyl-CoA (R08734, EC 5.1.99.4). Catalysed by alpha-methylacyl-CoA racemase: Amacr (108610712).
  (25R)-3alpha,7alpha-Dihydroxy-5beta-cholestanoyl-CoA <=> (25S)-3alpha,7alpha-Dihydroxy-5beta-cholestanoyl-CoA (R08739, EC 5.1.99.4). Catalysed by alpha-methylacyl-CoA racemase: Amacr.
  4,4-Dimethyl-5alpha-cholesta-8,14,24-trien-3beta-ol <=> 14-Demethyllanosterol. 14-Demethyllanosterol + NADP+ <=> 4,4-Dimethyl-5alpha-cholesta-8,14,24-trien-3beta-ol + NADPH + H+ (R05639, EC 1.3.1.70). Catalysed by Delta14-sterol reductase (lamin-B receptor): LBR (108616736).
  OPC8-CoA <=> trans-2-Enoyl-OPC8-CoA. OPC8-CoA + FAD <=> trans-2-Enoyl-OPC8-CoA + FADH2 (R07888, EC 1.3.3.6). Catalysed by acyl-CoA oxidase: 108610308, Acox3, Acox57D-d, Acox57D-p, 108615535, ACOX1, 108618669.
  OPC6-CoA <=> trans-2-Enoyl-OPC6-CoA. OPC6-CoA + FAD <=> trans-2-Enoyl-OPC6-CoA + FADH2 (R07892, EC 1.3.3.6). Catalysed by acyl-CoA oxidase: 108610308, Acox3, Acox57D-d, Acox57D-p, 108615535, ACOX1, 108618669.
  OPC4-CoA <=> trans-2-Enoyl-OPC4-CoA. OPC4-CoA + FAD <=> trans-2-Enoyl-OPC4-CoA + FADH2 (R07896, EC 1.3.3.6). Catalysed by acyl-CoA oxidase: 108610308, Acox3, Acox57D-d, Acox57D-p, 108615535, ACOX1, 108618669.
  4-Coumarate <=> p-Coumaroyl-CoA. ATP + 4-Coumarate + CoA <=> AMP + Diphosphate + p-Coumaroyl-CoA (R01616, EC 6.2.1.12). Catalysed by 4-coumarate--CoA ligase: 108609662, 108612314, 108614411, 108614917, 108614970, 108615097, 108615630, pdgy (108618994).
  Pyruvate <=> Oxaloacetate. ATP + Pyruvate + HCO3- <=> ADP + Orthophosphate + Oxaloacetate (R00344, EC 6.4.1.1). Catalysed by pyruvate carboxylase: 108615175, 108615176.
  Citrate <=> Acetyl-CoA. ATP + Citrate + CoA <=> ADP + Orthophosphate + Acetyl-CoA + Oxaloacetate (R00352, EC 2.3.3.8). Catalysed by ATP citrate (pro-S)-lyase: ATPCL (108615968).
  2-Oxoglutarate <=> L-Glutamate. L-Glutamate + NADP+ + H2O <=> 2-Oxoglutarate + Ammonia + NADPH + H+ (R00248, EC 1.4.1.3). Catalysed by glutamate dehydrogenase (NAD(P)+): Gdh (108621154), 108621284, 108621285.
  D-Erythrose 4-phosphate + Glycerone phosphate <=> Sedoheptulose 1,7-bisphosphate. Sedoheptulose 1,7-bisphosphate <=> Glycerone phosphate + D-Erythrose 4-phosphate (R01829, EC 4.1.2.13). Catalysed by fructose-bisphosphate aldolase, class I: Ald2.
  Dolichyl phosphate D-mannose + [Protein]-L-serine <=> (Man)1 (Ser/Thr)1. Dolichyl phosphate D-mannose + [Protein]-L-serine <=> Dolichyl phosphate + G13027 (R07620, EC 2.4.1.109). Catalysed by dolichyl-phosphate-mannose-protein mannosyltransferase: rt (108613165), tw (108619385).
  (GalNAc)1 (GlcNAc)1 (Man)1 (Rib-ol)1 (P)2 (Ser/Thr)1 <=> (GalNAc)1 (GlcNAc)1 (Man)1 (Rib-ol)2 (P)3 (Ser/Thr)1. G13093 + CDP-ribitol <=> G13094 + CMP (R12295, EC 2.7.8.-). Catalysed by fukutin-related protein: 108617069.
  (GalNAc)1 (GlcNAc)1 (Man)1 (Rib-ol)2 (Xyl)1 (P)3 (Ser/Thr)1 <=> (GalNAc)1 (GlcA)1 (GlcNAc)1 (Man)1 (Rib-ol)2 (Xyl)1 (P)3 (Ser/Thr)1. G13095 + UDP-D-glucuronate <=> G13096 + UDP (R12296, EC 2.4.1.-). Catalysed by beta-1,4-glucuronyltransferase 1: 108609661, 108617350.
  D-Glycerate <=> 2-Phospho-D-glycerate. D-Glycerate + ATP <=> 2-Phospho-D-glycerate + ADP (R08572, EC 2.7.1.165). Catalysed by glycerate 2-kinase: 108611546.
  L-Glutamate <=> L-Glutamyl-tRNA(Glu). tRNA(Glu) + L-Glutamate + ATP <=> L-Glutamyl-tRNA(Glu) + Diphosphate + AMP (R05578, EC 6.1.1.17). Catalysed by glutamyl-tRNA synthetase: GluRS-m (108613588); bifunctional glutamyl/prolyl-tRNA synthetase: GluProRS (108612754).
  Malonyl-[acp] methyl ester <=> 3-Ketoglutaryl-[acp] methyl ester. Malonyl-[acp] methyl ester + Malonyl-[acyl-carrier protein] <=> 3-Ketoglutaryl-[acp] methyl ester + CO2 + Acyl-carrier protein (R10115, EC 2.3.1.179). Catalysed by 3-oxoacyl-[acyl-carrier-protein] synthase II: 108616856.
  Glutaryl-[acp] methyl ester <=> 3-Ketopimeloyl-[acp] methyl ester. Glutaryl-[acp] methyl ester + Malonyl-[acyl-carrier protein] <=> 3-Ketopimeloyl-[acp] methyl ester + CO2 + Acyl-carrier protein (R10119, EC 2.3.1.179). Catalysed by 3-oxoacyl-[acyl-carrier-protein] synthase II: 108616856.
  Uridine <=> alpha-D-Ribose 1-phosphate. Uridine + Orthophosphate <=> Uracil + alpha-D-Ribose 1-phosphate (R01876, EC 2.4.2.3). Catalysed by uridine phosphorylase: 108617581, 108617593, 108617624.
  Riboflavin <=> FMN. ATP + Riboflavin <=> ADP + FMN (R00549, EC 2.7.1.26). Catalysed by riboflavin kinase: Rfk (108621897).
  FMN <=> FAD. ATP + FMN <=> Diphosphate + FAD (R00161, EC 2.7.7.2). Catalysed by FAD synthetase: 108619604.
  5-Methoxy-2-methyl-3-(all-trans-polyprenyl)benzene-1,4-diol <=> 3-Demethylubiquinol. 5-Methoxy-2-methyl-3-(all-trans-polyprenyl)benzene-1,4-diol + Reduced acceptor + Oxygen <=> 3-Demethylubiquinol + Acceptor + H2O (R12067, EC 1.14.99.60). Catalysed by 3-demethoxyubiquinol 3-hydroxylase: Coq7.
  L-Cystathionine <=> L-Homocysteine. L-Cystathionine + H2O <=> L-Homocysteine + Ammonia + Pyruvate (R01286, EC 4.4.1.13). Catalysed by kynurenine---oxoglutarate transaminase / cysteine-S-conjugate beta-lyase / glutamine---phenylpyruvate transaminase: Kyat (108620865).
  5-Carboxy-2-pentenoyl-CoA <=> (3S)-3-Hydroxyadipyl-CoA. 5-Carboxy-2-pentenoyl-CoA + H2O <=> (3S)-3-Hydroxyadipyl-CoA (R06942, EC 4.2.1.17). Catalysed by enoyl-CoA hydratase: Echs1; enoyl-CoA hydratase / long-chain 3-hydroxyacyl-CoA dehydrogenase: Mtpalpha.
  D-Fructose 6-phosphate <=> D-Mannose 6-phosphate. D-Mannose 6-phosphate <=> D-Fructose 6-phosphate (R00772, EC 5.3.1.8). Catalysed by mannose-6-phosphate isomerase: Mpi (108618486).
  Oxaloacetate <=> L-Aspartate. L-Aspartate + 2-Oxoglutarate <=> Oxaloacetate + L-Glutamate (R00355, EC 2.6.1.1). Catalysed by aspartate aminotransferase, cytoplasmic: 108614748, Got1; aspartate aminotransferase, mitochondrial: Got2.
  Pyruvate <=> L-Alanine. L-Alanine + 2-Oxoglutarate <=> Pyruvate + L-Glutamate (R00258, EC 2.6.1.2). Catalysed by alanine transaminase: 108618211.
  7,8-Dihydroneopterin 3'-triphosphate <=> 6-Carboxy-5,6,7,8-tetrahydropterin. 7,8-Dihydroneopterin 3'-triphosphate + H2O <=> 6-Carboxy-5,6,7,8-tetrahydropterin + Acetaldehyde + Triphosphate (R09959, EC 4.1.2.50). Catalysed by 6-pyruvoyltetrahydropterin/6-carboxytetrahydropterin synthase: pr.
  Acetate <=> Acetyl-CoA. ATP + Acetate + CoA <=> AMP + Diphosphate + Acetyl-CoA (R00235, EC 6.2.1.1). Catalysed by acetyl-CoA synthetase: AcCoAS (108613100).
  2-Oxo-3-hydroxy-4-phosphobutanoate <=> O-Phospho-4-hydroxy-L-threonine. O-Phospho-4-hydroxy-L-threonine + 2-Oxoglutarate <=> 2-Oxo-3-hydroxy-4-phosphobutanoate + L-Glutamate (R05085, EC 2.6.1.52). Catalysed by phosphoserine aminotransferase: 108616062.
  Pyridoxine phosphate <=> Pyridoxal phosphate. Pyridoxine phosphate + Oxygen <=> Hydrogen peroxide + Pyridoxal phosphate (R00278, EC 1.4.3.5). Catalysed by pyridoxamine 5'-phosphate oxidase: 108612903, sgll (108612910).
  Thiamin monophosphate <=> Thiamine. Thiamin monophosphate + H2O <=> Thiamine + Orthophosphate (R02135, EC 3.1.3.1, 3.1.3.2). Catalysed by alkaline phosphatase: Alp5, phu, Alp9, Alp10, Alp1, Alp7, 108616378, Alp6, Alp12, Alp11, Alp4, Alp13; low molecular weight phosphotyrosine protein phosphatase: Argp (108610030), primo-2 (108620849), primo-1 (108620850).
  Thiamine <=> Thiamin diphosphate. ATP + Thiamine <=> AMP + Thiamin diphosphate (R00619, EC 2.7.6.2). Catalysed by thiamine pyrophosphokinase: 108613835.
  L-Tryptophan <=> Tryptamine. L-Tryptophan <=> Tryptamine + CO2 (R00685, EC 4.1.1.105, 4.1.1.28). Catalysed by aromatic-L-amino-acid/L-tryptophan decarboxylase: Ddc.
  17alpha-Hydroxypregnenolone <=> 17alpha-Hydroxyprogesterone. 17alpha-Hydroxypregnenolone + NAD+ <=> 17alpha-Hydroxyprogesterone + NADH + H+ (R03327, EC 1.1.1.145, 5.3.3.1). Catalysed by 3beta-hydroxy-Delta5-steroid dehydrogenase / steroid Delta-isomerase: 108612818.
  Pregnenolone <=> Progesterone. Pregnenolone + NAD+ <=> Progesterone + NADH + H+ (R02216, EC 1.1.1.145, 5.3.3.1). Catalysed by 3beta-hydroxy-Delta5-steroid dehydrogenase / steroid Delta-isomerase: 108612818.
  [Protein]-L-serine + UDP-N-acetyl-D-galactosamine <=> Tn antigen. UDP-N-acetyl-D-galactosamine + [Protein]-L-serine <=> UDP + Tn antigen (R05907, EC 2.4.1.41). Catalysed by polypeptide N-acetylgalactosaminyltransferase: Pgant5 (108611209), Pgant35A (108611245), 108611715, Pgant2 (108611736), Pgant8 (108612683), Pgant6 (108613249), Pgant1 (108615429), 108615446, Pgant3 (108617075), Pgant7 (108619659).
  Tn antigen <=> Thomsen-Friedenreich antigen. UDP-D-galactose + Tn antigen <=> UDP + Thomsen-Friedenreich antigen (R05908, EC 2.4.1.122). Catalysed by glycoprotein-N-acetylgalactosamine 3-beta-galactosyltransferase: 108609419, 108609424, 108609523, 108609524, 108609525, 108611706, 108612720, 108614079, tgy (108618183).
  5-Hydroxyisourate <=> 5-Hydroxy-2-oxo-4-ureido-2,5-dihydro-1H-imidazole-5-carboxylate. 5-Hydroxyisourate + H2O <=> 5-Hydroxy-2-oxo-4-ureido-2,5-dihydro-1H-imidazole-5-carboxylate (R06601, EC 3.5.2.17). Catalysed by 5-hydroxyisourate hydrolase: 108615920.
  (S)-Allantoin <=> Allantoate. (S)-Allantoin + H2O <=> Allantoate (R02425, EC 3.5.2.5). Catalysed by allantoinase: 108620247.
  L-Threonine <=> 2-Oxobutanoate. L-Threonine <=> 2-Oxobutanoate + Ammonia (R00996, EC 4.3.1.19). Catalysed by threonine dehydratase: Srr (108609079).
  L-Cystathionine <=> L-Cysteine. L-Cystathionine + H2O <=> L-Cysteine + Ammonia + 2-Oxobutanoate (R01001, EC 4.4.1.1). Catalysed by cystathionine gamma-lyase: Cth (108620530).
  L-Tyrosine <=> Tyramine. L-Tyrosine <=> Tyramine + CO2 (R00736, EC 4.1.1.28). Catalysed by aromatic-L-amino-acid/L-tryptophan decarboxylase: Ddc.
  (2R)-3-Sulfolactate <=> 3-Sulfopyruvate. (2R)-3-Sulfolactate + NAD+ <=> 3-Sulfopyruvate + NADH + H+ (R07136, EC 1.1.1.37). Catalysed by malate dehydrogenase: Mdh1; malate dehydrogenase: Mdh2, 108619350.
  N-Acetylornithine <=> L-Ornithine. N-Acetylornithine + H2O <=> Acetate + L-Ornithine (R00669, EC 3.5.1.14). Catalysed by aminoacylase: 108611518, 108621151, 108621152, 108621153.
  L-Aspartate <=> beta-Alanine. L-Aspartate <=> beta-Alanine + CO2 (R00489, EC 4.1.1.11, 4.1.1.15). Catalysed by glutamate decarboxylase: Gad1; sulfinoalanine decarboxylase / aspartate 1-decarboxylase: b (108611847), 108614365.
  (GalNAc)2 (GlcA)1 (LIdoA)1 (S)3 <=> (GalNAc)2 (GlcA)1 (LIdoA)1 (S)2. G13041 + H2O <=> G13042 + Sulfate (R07821, EC 3.1.6.13). Catalysed by iduronate 2-sulfatase: Ids.
  (GalNAc)2 (GlcA)1 (LIdoA)1 (S)2 <=> (GalNAc)2 (GlcA)1 (S)2. G13042 + H2O <=> G12336 + L-Iduronic acid (R07822, EC 3.2.1.76). Catalysed by L-iduronidase: Idua.
  Acetoacetate <=> (R)-3-Hydroxybutanoate. (R)-3-Hydroxybutanoate + NAD+ <=> Acetoacetate + NADH + H+ (R01361, EC 1.1.1.30). Catalysed by 3-hydroxybutyrate dehydrogenase: 108619717.
  L-Serine <=> Pyruvate. L-Serine <=> Pyruvate + Ammonia (R00220, EC 4.3.1.19). Catalysed by threonine dehydratase: Srr.
  Spermine <=> 3-Aminopropanal. Spermine + Oxygen + H2O <=> Spermidine + 3-Aminopropanal + Hydrogen peroxide (R09076, EC 1.5.3.16). Catalysed by spermine oxidase: 108614055, 108614058, 108616523, 108617304, 108621239.
  3-Aminopropanal <=> beta-Alanine. 3-Aminopropanal + NAD+ + H2O <=> beta-Alanine + NADH + H+ (R00904, EC 1.2.1.3, 1.2.1.5). Catalysed by aldehyde dehydrogenase (NAD+): 108610521, Aldh, 108621109; aldehyde dehydrogenase (NAD(P)+): Aldh-III (108616863).
  N-Acetyl-alpha-D-galactosamine 1-phosphate <=> UDP-N-acetyl-D-galactosamine. UTP + N-Acetyl-alpha-D-galactosamine 1-phosphate <=> Diphosphate + UDP-N-acetyl-D-galactosamine (R10183, EC 2.7.7.83). Catalysed by UDP-N-acetylglucosamine/UDP-N-acetylgalactosamine diphosphorylase: mmy.
  (S)-Malate <=> Pyruvate + CO2. (S)-Malate + NADP+ <=> Pyruvate + CO2 + NADPH + H+ (R00216, EC 1.1.1.40). Catalysed by malate dehydrogenase (oxaloacetate-decarboxylating)(NADP+): Men-b (108608751), 108614929, 108617127, Men (108618617).
  Sulfate <=> Adenylyl sulfate. ATP + Sulfate <=> Diphosphate + Adenylyl sulfate (R00529, EC 2.7.7.4). Catalysed by 3'-phosphoadenosine 5'-phosphosulfate synthase: Papss (108613021).
  Adenylyl sulfate <=> 3'-Phosphoadenylyl sulfate. ATP + Adenylyl sulfate <=> ADP + 3'-Phosphoadenylyl sulfate (R00509, EC 2.7.1.25). Catalysed by 3'-phosphoadenosine 5'-phosphosulfate synthase: Papss.
  2,5-Dioxopentanoate <=> 2-Oxoglutarate. 2,5-Dioxopentanoate + NADP+ + H2O <=> 2-Oxoglutarate + NADPH + H+ (R00264, EC 1.2.1.3). Catalysed by aldehyde dehydrogenase (NAD+): 108610521, Aldh, 108621109.
  (S)-1-Pyrroline-5-carboxylate <=> L-Proline. L-Proline + NAD+ <=> (S)-1-Pyrroline-5-carboxylate + NADH + H+ (R01248, EC 1.5.1.2). Catalysed by pyrroline-5-carboxylate reductase: P5cr, P5cr-2.
  Phenylpyruvate <=> L-Phenylalanine. L-Phenylalanine + 2-Oxoglutarate <=> Phenylpyruvate + L-Glutamate (R00694, EC 2.6.1.1, 2.6.1.5). Catalysed by tyrosine aminotransferase: Tat; aspartate aminotransferase, cytoplasmic: 108614748, Got1; aspartate aminotransferase, mitochondrial: Got2.
  Sarcosine <=> Glycine. Sarcosine + Tetrahydrofolate + Electron-transferring flavoprotein <=> Glycine + 5,10-Methylenetetrahydrofolate + Reduced electron-transferring flavoprotein (R00611, EC 1.5.8.3). Catalysed by sarcosine dehydrogenase: Sardh (108610357).
  D-Mannose 6-phosphate <=> 3-Deoxy-D-glycero-D-galacto-non-2-ulopyranosonate 9-phosphate. Phosphoenolpyruvate + D-Mannose 6-phosphate + H2O <=> 3-Deoxy-D-glycero-D-galacto-non-2-ulopyranosonate 9-phosphate + Orthophosphate (R11439, EC 2.5.1.132). Catalysed by sialic acid synthase: NANS.
  3-Deoxy-D-glycero-D-galacto-non-2-ulopyranosonate <=> CMP-3-deoxy-D-glycero-D-galacto-non-2-ulopyranosonate. CTP + 3-Deoxy-D-glycero-D-galacto-non-2-ulopyranosonate <=> Diphosphate + CMP-3-deoxy-D-glycero-D-galacto-non-2-ulopyranosonate (R11441, EC 2.7.7.92). Catalysed by N-acylneuraminate/3-deoxy-D-glycero-D-galacto-nononate cytidylyltransferase: Csas.
  UDP-glucuronate <=> UDP-D-xylose. UDP-glucuronate <=> UDP-D-xylose + CO2 (R01384, EC 4.1.1.35). Catalysed by UDP-glucuronate decarboxylase: Uxs (108613997).
  myo-Inositol <=> D-Glucuronate. myo-Inositol + Oxygen <=> D-Glucuronate + H2O (R01184, EC 1.13.99.1). Catalysed by inositol oxygenase: Miox (108619376).
  N-Acetyl-D-glucosamine <=> N-Acetyl-D-glucosamine 6-phosphate. ATP + N-Acetyl-D-glucosamine <=> ADP + N-Acetyl-D-glucosamine 6-phosphate (R01201, EC 2.7.1.59). Catalysed by N-acetylglucosamine kinase: Nagk (108621695).
  N-Acylsphingosine <=> Glucosylceramide. UDP-glucose + N-Acylsphingosine <=> UDP + Glucosylceramide (R01497, EC 2.4.1.80). Catalysed by ceramide glucosyltransferase: GlcT (108616098).
  Sphingosine <=> Sphingosine 1-phosphate. Sphingosine + ATP <=> Sphingosine 1-phosphate + ADP (R01926, EC 2.7.1.91). Catalysed by sphingosine kinase: Sk2 (108613729), Sk1 (108620463).
  Lactosylceramide <=> Globotriaosylceramide. UDP-D-galactose + Lactosylceramide <=> UDP + Globotriaosylceramide (R05960, EC 2.4.1.228). Catalysed by lactosylceramide 4-alpha-galactosyltransferase: 108609667, 108611322, alpha4GT1 (108612040), 108620613.
  Hexadecanoic acid <=> Palmitoyl-CoA. ATP + Hexadecanoic acid + CoA <=> AMP + Palmitoyl-CoA + Diphosphate (R01280, EC 6.2.1.3). Catalysed by long-chain-fatty-acid---CoA ligase: 108612354, Acsl (108616938); long-chain-fatty-acid---CoA ligase: bgm (108611702), hll (108611874).
  Ubiquinone + NADH + H+ => Ubiquinol + NAD+. Ubiquinone + NADH + H+ + 4 H+ <=> Ubiquinol + NAD+ + 4 H+ (R11945, EC 7.1.1.2). Catalysed by NADH dehydrogenase (ubiquinone) Fe-S protein 1: ND-75 (108618668); NADH dehydrogenase (ubiquinone) Fe-S protein 2: ND-49L (108608748), ND-49 (108617899); NADH dehydrogenase (ubiquinone) Fe-S protein 3: ND-30 (108613970); NADH dehydrogenase (ubiquinone) Fe-S protein 7: 108616340; NADH dehydrogenase (ubiquinone) Fe-S protein 8: ND-23 (108613424); NADH dehydrogenase (ubiquinone) flavoprotein 1: ND-51 (108609965), ND-51L2 (108615850), ND-51L1 (108616220); NADH dehydrogenase (ubiquinone) flavoprotein 2: ND-24L (108612682), ND-24 (108619533).
  Ubiquinone + Succinate <=> Ubiquinol + Fumarate (R13223, EC 1.3.5.1). Catalysed by succinate dehydrogenase (ubiquinone) flavoprotein subunit: SdhA; succinate dehydrogenase (ubiquinone) iron-sulfur subunit: SdhB, SdhBL.
  D-Ribose 5-phosphate <=> 5-Phospho-alpha-D-ribose 1-diphosphate. ATP + D-Ribose 5-phosphate <=> AMP + 5-Phospho-alpha-D-ribose 1-diphosphate (R01049, EC 2.7.6.1). Catalysed by ribose-phosphate pyrophosphokinase: Prps (108613151).
  (Glc)3 (GlcNAc)2 (Man)9 (PP-Dol)1 + Protein asparagine <=> Dolichyl diphosphate + (Glc)3 (GlcNAc)2 (Man)9 (Asn)1. Protein asparagine + G00008 <=> Dolichyl diphosphate + G00009 (R05976, EC 2.4.99.18). Catalysed by dolichyl-diphosphooligosaccharide---protein glycosyltransferase subunit 4: 108615767; dolichyl-diphosphooligosaccharide---protein glycosyltransferase: Stt3A (108617867), Stt3B (108620337); dolichyl-diphosphooligosaccharide---protein glycosyltransferase subunit 1 (ribophorin I): 108610422; dolichyl-diphosphooligosaccharide---protein glycosyltransferase subunit 2 (ribophorin II): OstDelta (108617145); dolichyl-diphosphooligosaccharide---protein glycosyltransferase subunit DAD1/OST2: Dad1 (108611083); dolichyl-diphosphooligosaccharide---protein glycosyltransferase subunit DDOST/WBP1: Ost48 (108619253).
  Malonyl-[acyl-carrier protein] + Hexadecanoyl-[acp] <=> 3-Oxostearoyl-[acp]. Hexadecanoyl-[acp] + Malonyl-[acyl-carrier protein] <=> 3-Oxostearoyl-[acp] + Acyl-carrier protein + CO2 (R07762, EC 2.3.1.179, 2.3.1.199). Catalysed by 3-oxoacyl-[acyl-carrier-protein] synthase II: 108616856; elongation of very long chain fatty acids protein 6: Baldspot (108613388).
  Tetradecanoyl-[acp] <=> Tetradecanoic acid. Tetradecanoyl-[acp] + H2O <=> Acyl-carrier protein + Tetradecanoic acid (R08159, EC 3.1.2.14). Catalysed by fatty acid synthase, animal type: FASN2, FASN1, FASN3.
  Hexadecanoyl-[acp] <=> Hexadecanoic acid. Hexadecanoyl-[acp] + H2O <=> Acyl-carrier protein + Hexadecanoic acid (R01706, EC 2.3.1.85). Catalysed by fatty acid synthase, animal type: FASN2, FASN1, FASN3.
  Hexadecanoic acid <=> Palmitoyl-CoA. Palmitoyl-CoA + H2O <=> CoA + Hexadecanoic acid (R01274, EC 3.1.2.22). Catalysed by palmitoyl-protein thioesterase: Ppt2 (108611339), Ppt1 (108619558).
  Palmitoyl-CoA + Retinol <=> CoA + Retinyl palmitate (R02367, EC 2.3.1.76). Catalysed by diacylglycerol O-acyltransferase 1: mdy.
  Retinol <=> Retinal. Retinol + NAD+ <=> Retinal + NADH + H+ (R02124, EC 1.1.1.1, 1.1.1.105). Catalysed by alcohol dehydrogenase: 108611142, 108611143; S-(hydroxymethyl)glutathione dehydrogenase / alcohol dehydrogenase: Fdh (108610887); all-trans-retinol dehydrogenase (NAD+): 108610840, 108611423, 108611934, Ldsdh1 (108619807).
  Links Retinol and Retinyl ester. Acyl-CoA + Retinol <=> CoA + Retinyl ester (R02366, EC 2.3.1.76). Catalysed by diacylglycerol O-acyltransferase 1: mdy.
  11-cis-Retinol <=> 11-cis-Retinyl palmitate. Palmitoyl-CoA + 11-cis-Retinol <=> CoA + 11-cis-Retinyl palmitate (R08381, EC 2.3.1.76). Catalysed by diacylglycerol O-acyltransferase 1: mdy.
  Retinol <=> Retinal. Retinol + NADP+ <=> Retinal + NADPH + H+ (R08379, EC 1.1.1.300). Catalysed by dehydrogenase/reductase SDR family member 4: Dhrs4 (108613237); retinol dehydrogenase 13: 108616195, 108616196, naz (108620092).
  CoA <=> Acyl-carrier protein. CoA + Apo-[acyl-carrier protein] <=> Adenosine 3',5'-bisphosphate + Acyl-carrier protein (R01625, EC 2.7.8.-). Catalysed by 4'-phosphopantetheinyl transferase: 108613797.
  Malonyl-CoA <=> Very-long-chain 3-oxoacyl-CoA. Very-long-chain acyl-CoA + Malonyl-CoA <=> Very-long-chain 3-oxoacyl-CoA + CO2 + CoA (R10825, EC 2.3.1.199). Catalysed by elongation of very long chain fatty acids protein 6: Baldspot; elongation of very long chain fatty acids protein 1: 108616586; elongation of very long chain fatty acids protein 4: 108608759, 108612257; elongation of very long chain fatty acids protein 7: sit (108608944), 108609025, 108616687, 108616705, Elovl7 (108616715).
  Acetoacetyl-CoA <=> Acetoacetate. Succinyl-CoA + Acetoacetate <=> Succinate + Acetoacetyl-CoA (R00410, EC 2.8.3.5). Catalysed by 3-oxoacid CoA-transferase: SCOT (108613468).
  Cholesterol <=> 7-Dehydrocholesterol. Cholesterol + Oxygen + NADH + H+ <=> 7-Dehydrocholesterol + NAD+ + 2 H2O (R11007, EC 1.14.19.21). Catalysed by cholesterol 7-desaturase: nvd (108621623).
  Cholesterol <=> 7-Dehydrocholesterol. Cholesterol + Oxygen + NADPH + H+ <=> 7-Dehydrocholesterol + NADP+ + 2 H2O (R11008, EC 1.14.19.21). Catalysed by cholesterol 7-desaturase: nvd.
  Carnosine <=> beta-Alanyl-N(pi)-methyl-L-histidine. S-Adenosyl-L-methionine + Carnosine <=> S-Adenosyl-L-homocysteine + beta-Alanyl-N(pi)-methyl-L-histidine (R02144, EC 2.1.1.22). Catalysed by carnosine N-methyltransferase: 108619443.
  beta-Alanine <=> Carnosine. Carnosine + H2O <=> beta-Alanine + L-Histidine (R01166, EC 3.4.13.18). Catalysed by cytosolic nonspecific dipeptidase: 108609647, Cndp2 (108616326).
  3-Oxopropanoate <=> beta-Alanine. beta-Alanine + 2-Oxoglutarate <=> 3-Oxopropanoate + L-Glutamate (R00908, EC 2.6.1.19). Catalysed by 4-aminobutyrate aminotransferase / (S)-3-amino-2-methylpropionate transaminase: Gabat.
  Methylmalonate <=> (R)-Methylmalonyl-CoA. Methylmalonate + CoA + ATP <=> (R)-Methylmalonyl-CoA + AMP + Diphosphate (R03383, EC 6.2.1.-). Catalysed by malonyl-CoA/methylmalonyl-CoA synthetase: Acsf3 (108620017).
  Propanoyl-CoA <=> 2-Methylacetoacetyl-CoA. Propanoyl-CoA + Acetyl-CoA <=> CoA + 2-Methylacetoacetyl-CoA (R00927, EC 2.3.1.16). Catalysed by acetyl-CoA acyltransferase 2: yip2; acetyl-CoA acyltransferase: Mtpbeta.
  Propanoyl-CoA <=> Enzyme N6-(S-propyldihydrolipoyl)lysine. Propanoyl-CoA + Enzyme N6-(dihydrolipoyl)lysine <=> CoA + Enzyme N6-(S-propyldihydrolipoyl)lysine (R10998, EC 2.3.1.168). Catalysed by 2-oxoisovalerate dehydrogenase E2 component (dihydrolipoyl transacylase): Dbct.
  L-Glutamate <=> L-Glutamine. L-Glutamine + H2O <=> L-Glutamate + Ammonia (R00256, EC 3.5.1.2, 6.3.5.5). Catalysed by glutaminase: GLS (108617342); carbamoyl-phosphate synthase / aspartate carbamoyltransferase / dihydroorotase: r.
  2-Oxoglutaramate <=> 2-Oxoglutarate. 2-Oxoglutaramate + H2O <=> 2-Oxoglutarate + Ammonia (R00269, EC 3.5.1.3). Catalysed by omega-amidase: 108614250, 108618072.
  2-Oxoglutarate <=> L-Glutamate. 2 L-Glutamate + NAD+ <=> L-Glutamine + 2-Oxoglutarate + NADH + H+ (R00093, EC 1.4.1.14). Catalysed by glutamate synthase (NADH): 108613420.
  L-Glutamate <=> (S)-1-Pyrroline-5-carboxylate. (S)-1-Pyrroline-5-carboxylate + NAD+ + 2 H2O <=> L-Glutamate + NADH + H+ (R00707, EC 1.2.1.88). Catalysed by 1-pyrroline-5-carboxylate dehydrogenase: P5CDh1, P5CDh2.
  2-Oxoglutarate <=> L-Glutamate. L-Glutamate + NAD+ + H2O <=> 2-Oxoglutarate + Ammonia + NADH + H+ (R00243, EC 1.4.1.3). Catalysed by glutamate dehydrogenase (NAD(P)+): Gdh, 108621284, 108621285.
  Glycine + 2-Oxoglutarate <=> Glyoxylate + L-Glutamate. Glycine + H2O + Oxygen <=> Glyoxylate + Ammonia + Hydrogen peroxide (R00366, EC 1.4.3.3). Catalysed by D-amino-acid oxidase: Daao2 (108610008).
  Glyoxylate <=> Glycolate. Glycolate + NADP+ <=> Glyoxylate + NADPH + H+ (R00465, EC 1.1.1.79). Catalysed by glyoxylate/hydroxypyruvate reductase: 108608978, 108609620, 108610112, 108610114.
  (4R)-4-Hydroxy-2-oxoglutarate <=> L-erythro-4-Hydroxyglutamate. L-erythro-4-Hydroxyglutamate + 2-Oxoglutarate <=> (4R)-4-Hydroxy-2-oxoglutarate + L-Glutamate (R05052, EC 2.6.1.1). Catalysed by aspartate aminotransferase, cytoplasmic: 108614748, Got1; aspartate aminotransferase, mitochondrial: Got2.
  L-erythro-4-Hydroxyglutamate <=> L-1-Pyrroline-3-hydroxy-5-carboxylate. L-1-Pyrroline-3-hydroxy-5-carboxylate + NAD+ + 2 H2O <=> L-erythro-4-Hydroxyglutamate + NADH + H+ (R04444, EC 1.2.1.88). Catalysed by 1-pyrroline-5-carboxylate dehydrogenase: P5CDh1, P5CDh2.
  L-erythro-4-Hydroxyglutamate <=> L-1-Pyrroline-3-hydroxy-5-carboxylate. L-1-Pyrroline-3-hydroxy-5-carboxylate + NADP+ + 2 H2O <=> L-erythro-4-Hydroxyglutamate + NADPH + H+ (R04445, EC 1.2.1.88). Catalysed by 1-pyrroline-5-carboxylate dehydrogenase: P5CDh1, P5CDh2.
  L-erythro-4-Hydroxyglutamate <=> L-4-Hydroxyglutamate semialdehyde. L-erythro-4-Hydroxyglutamate + NADH + H+ <=> L-4-Hydroxyglutamate semialdehyde + NAD+ + H2O (R05051, EC 1.2.1.88). Catalysed by 1-pyrroline-5-carboxylate dehydrogenase: P5CDh1, P5CDh2.
  L-Serine + Glyoxylate <=> Glycine + Hydroxypyruvate. L-Serine + Pyruvate <=> Hydroxypyruvate + L-Alanine (R00585, EC 2.6.1.51). Catalysed by alanine-glyoxylate transaminase / serine-glyoxylate transaminase / serine-pyruvate transaminase: Agxt.
  Pyridoxine <=> Pyridoxine phosphate. ATP + Pyridoxine <=> ADP + Pyridoxine phosphate (R01909, EC 2.7.1.35). Catalysed by pyridoxine kinase: Pdxk (108613254).
  Pyridoxine <=> Pyridoxine phosphate. Pyridoxine + Orthophosphate <=> Pyridoxine phosphate + H2O (R01911, EC 3.1.3.74). Catalysed by pyridoxal phosphate phosphatase PHOSPHO2: 108618447, 108618461.
  Hydroxypyruvate <=> 2-Hydroxy-3-oxopropanoate (R01394, EC 5.3.1.22). Catalysed by hydroxypyruvate isomerase: Gip (108620372).
  Glycine <=> L-2-Amino-3-oxobutanoic acid. Acetyl-CoA + Glycine <=> CoA + L-2-Amino-3-oxobutanoic acid (R00371, EC 2.3.1.29). Catalysed by glycine C-acetyltransferase: Gcat (108614690).
  Glycine <=> L-Threonine. L-Threonine <=> Glycine + Acetaldehyde (R00751, EC 4.1.2.48). Catalysed by threonine aldolase: 108621099.
  L-Threonine <=> L-2-Amino-3-oxobutanoic acid. L-Threonine + NAD+ <=> L-2-Amino-3-oxobutanoic acid + NADH + H+ (R01465, EC 1.1.1.103). Catalysed by threonine 3-dehydrogenase: Tdh (108613500).
  D-Aspartate <=> Oxaloacetate. D-Aspartate + H2O + Oxygen <=> Oxaloacetate + Ammonia + Hydrogen peroxide (R00359, EC 1.4.3.1). Catalysed by D-aspartate oxidase: Daao1 (108616932).
  Acetate <=> Acetyl adenylate. ATP + Acetate <=> Diphosphate + Acetyl adenylate (R00316, EC 6.2.1.1). Catalysed by acetyl-CoA synthetase: AcCoAS.
  Acetyl adenylate <=> Acetyl-CoA. Acetyl adenylate + CoA <=> AMP + Acetyl-CoA (R00236, EC 6.2.1.1). Catalysed by acetyl-CoA synthetase: AcCoAS.
  Acetaldehyde <=> Acetate. Acetaldehyde + NAD+ + H2O <=> Acetate + NADH + H+ (R00710, EC 1.2.1.3). Catalysed by aldehyde dehydrogenase (NAD+): 108610521, Aldh, 108621109.
  Acetaldehyde <=> Acetate. Acetaldehyde + NADP+ + H2O <=> Acetate + NADPH + H+ (R00711, EC 1.2.1.5). Catalysed by aldehyde dehydrogenase (NAD(P)+): Aldh-III.
  Acetyl phosphate <=> Acetate. Acetyl phosphate + H2O <=> Acetate + Orthophosphate (R00317, EC 3.6.1.7). Catalysed by acylphosphatase: Acyp2 (108609052), 108611183, 108611830, 108613681, 108616734, 108620945.
  Pyruvate <=> Acetyl-CoA. Pyruvate + CoA + NAD+ <=> Acetyl-CoA + CO2 + NADH + H+ (R00209, EC 1.2.1.104). Catalysed by pyruvate dehydrogenase E1 component subunit alpha: 108611388, 108619572, Pdha (108619575); pyruvate dehydrogenase E1 component subunit beta: Pdhb (108621805); dihydrolipoyl dehydrogenase: 108614286; pyruvate dehydrogenase E2 component (dihydrolipoyllysine-residue acetyltransferase): muc (108610361).
  Pyruvate <=> (S)-Lactate. (S)-Lactate + NAD+ <=> Pyruvate + NADH + H+ (R00703, EC 1.1.1.27). Catalysed by L-lactate dehydrogenase: Ldh (108613414), 108614998, 108620602.
  Pyruvate <=> L-Cysteine. L-Cysteine + H2O <=> Hydrogen sulfide + Pyruvate + Ammonia (R00782, EC 4.4.1.1, 4.4.1.13). Catalysed by kynurenine---oxoglutarate transaminase / cysteine-S-conjugate beta-lyase / glutamine---phenylpyruvate transaminase: Kyat; cystathionine gamma-lyase: Cth.
  L-Cystine <=> Thiocysteine. L-Cystine + H2O <=> Pyruvate + Ammonia + Thiocysteine (R02408, EC 4.4.1.1, 4.4.1.13). Catalysed by kynurenine---oxoglutarate transaminase / cysteine-S-conjugate beta-lyase / glutamine---phenylpyruvate transaminase: Kyat; cystathionine gamma-lyase: Cth.
  L-Cysteate <=> 3-Sulfopyruvate. L-Cysteate + 2-Oxoglutarate <=> 3-Sulfopyruvate + L-Glutamate (R02433, EC 2.6.1.1). Catalysed by aspartate aminotransferase, cytoplasmic: 108614748, Got1; aspartate aminotransferase, mitochondrial: Got2.
  3-Sulfinylpyruvate <=> 3-Sulfino-L-alanine. 3-Sulfino-L-alanine + 2-Oxoglutarate <=> 3-Sulfinylpyruvate + L-Glutamate (R02619, EC 2.6.1.1). Catalysed by aspartate aminotransferase, cytoplasmic: 108614748, Got1; aspartate aminotransferase, mitochondrial: Got2.
  3-Sulfino-L-alanine <=> L-Cysteine. L-Cysteine + Oxygen <=> 3-Sulfino-L-alanine (R00893, EC 1.13.11.20). Catalysed by cysteine dioxygenase: 108615575.

The pathway described above: Metabolic pathways - Drosophila arizonae
KEGG pathway daz01100
